# De Novo Triacylglycerol Biosynthesis TG(14:1(9Z)/24:1(15Z)/18:2(9Z,12Z)) (PW172232)

Organism: Rattus norvegicus
Category: Metabolic
Propagated by homology from PW021802

## Summary
A triglyceride (TG, triacylglycerol, TAG, or triacylglyceride) is an ester derived from glycerol and three fatty acids. Triglycerides are the main constituents of body fat in humans and other animals, as well as vegetable fat. They are also present in the blood to enable the bidirectional transference of adipose fat and blood glucose from the liver, and are a major component of human skin oils. (Wikipedia) De novo biosynthesis of triglycerides is also known as the phosphatidic acid pathway, and it is mainly associated with the liver and adipose tissue. All membrane-localized enzymes are coloured dark green in the image. First, dihydroxyacetone phosphate (or glycerone phosphate) from glycolysis is used by the cytosolic enzyme glycerol-3-phosphate dehydrogenase [NAD(+)] to synthesize sn-glycerol 3-phosphate. Second, the mitochondrial outer membrane enzyme glycerol-3-phosphate acyltransferase esterifies an acyl-group to the sn-1 position of sn-glycerol 3-phosphate to form 1-acyl-sn-glycerol 3-phosphate (lysophosphatidic acid or LPA). The next three steps are localized to the endoplasmic reticulum membrane. The enzyme 1-acyl-sn-glycerol-3-phosphate acyltransferase converts LPA into phosphatidic acid (1,2-diacyl-sn-glycerol 3-phosphate) by esterifying an acyl-group to the sn-2 position of the glycerol backbone. Next, magnesium-dependent phosphatidate phosphatase catalyzes the conversion of phosphatidic acid into diacylglycerol. Last, the enzyme diacylglycerol O-acyltransferase synthesizes triacylglycerol from diacylglycerol and a fatty acyl-CoA.

## Reactions among these elements
1. Dihydroxyacetone phosphate + NADH => Glycerol 3-phosphate + NAD; catalysed by Glycerol-3-phosphate dehydrogenase [NAD(+)], cytoplasmic
2. Myristoleoyl-CoA + Glycerol 3-phosphate => Coenzyme A + LysoPA(14:1(9Z)/0:0); catalysed by Glycerol-3-phosphate acyltransferase (Gpat2)
3. LysoPA(14:1(9Z)/0:0) + Nervonoyl-CoA => Coenzyme A + PA(14:1(9Z)/24:1(15Z)); catalysed by 1-Acyl-sn-glycerol-3-phosphate acyltransferase
4. PA(14:1(9Z)/24:1(15Z)) + Water => DG(14:1(9Z)/24:1(15Z)/0:0) + Phosphate; catalysed by Phosphatidate phosphatase
5. DG(14:1(9Z)/24:1(15Z)/0:0) + Linoleoyl-CoA => TG(14:1(9Z)/24:1(15Z)/18:2(9Z,12Z)) + Coenzyme A; catalysed by Diacylglycerol O-acyltransferase

## Proteins
Glycerol-3-phosphate dehydrogenase [NAD(+)], cytoplasmic (Gpd1, Q5I0F4)

## Metabolites
Coenzyme A; DG(14:1(9Z)/24:1(15Z)/0:0); Dihydroxyacetone phosphate; Glycerol 3-phosphate; Hydrogen Ion; Linoleoyl-CoA; LysoPA(14:1(9Z)/0:0); Myristoleoyl-CoA; NAD; NADH; Nervonoyl-CoA; PA(14:1(9Z)/24:1(15Z)); Phosphate; TG(14:1(9Z)/24:1(15Z)/18:2(9Z,12Z)); Water